L-arginine biosynthesis I (via L-ornithine) in an organism or community that the file does not name
Subsystem of 4_Group3_ENRICHMENT (AuReMe/MeneVal), a genome-scale metabolic model of an organism or community that the file does not name. It holds 8 reactions and 11 genes.
The model file names no subsystems; reactions are grouped by the subsystem or pathway that their identifiers have in BiGG, VMH, KEGG or MetaCyc, so a group may be only a fragment of its pathway.

reaction | equation | compartment | EC | gene rule | PMID
ACETYLORNDEACET-RXN: Acetylornithine deacetylase | H2O + N-acetyl-L-ornithine -> acetate + L-ornithine | cytosol | - | c4916 | -
ACETYLORNTRANSAM-RXN: Acetylornithine aminotransferase | N-acetyl-L-ornithine + 2-oxoglutarate <-> L-glutamate + N-acetyl-L-glutamate 5-semialdehyde | cytosol | - | (c2148) or (c4134) | -
N-ACETYLGLUTPREDUCT-RXN: N-acetyl-gamma-glutamyl-phosphate reductase | N-acetyl-L-glutamate 5-semialdehyde + NADP+ + phosphate <-> N-acetylglutamyl-phosphate + H+ + NADPH | cytosol | - | c4917 | -
ACETYLGLUTKIN-RXN: Acetylglutamate kinase | N-acetyl-L-glutamate + ATP <-> ADP + N-acetylglutamyl-phosphate | cytosol | - | c4918 | -
N-ACETYLTRANSFER-RXN: Amino-acid acetyltransferase | acetyl-CoA + L-glutamate <-> N-acetyl-L-glutamate + H+ + CoA | cytosol | - | c3412 | -
ARGSUCCINSYN-RXN: Argininosuccinate synthase | L-aspartate + ATP + L-citrulline -> diphosphate + L-arginino-succinate + AMP + H+ | cytosol | - | c3929 | -
ARGSUCCINLYA-RXN: Argininosuccinate lyase | L-arginino-succinate <-> L-arginine + fumarate | cytosol | - | (c4990) or (c4919) | -
CARBPSYN-RXN: Carbamoyl-phosphate synthase | hydrogencarbonate + L-glutamine + 2 ATP + H2O -> carbamoyl phosphate + 2 ADP + L-glutamate + phosphate + 2 H+ | cytosol | - | (c0040) or (c0041) | -